A KEGG organism pathway
Organism: Variovorax sp. PMC12 (Prokaryotes > Bacteria > Betaproteobacteria > Variovorax)
Genes are placed on KEGG's reference pathway by orthology. The organism may not use every step.

## Reaction sequence 1 (genes listed for only part of it)
Step 1: 3,4-Dihydroxyphenylacetate => 2-Hydroxy-5-carboxymethylmuconate semialdehyde. Reaction R03303. No gene is listed for this step.
Step 2: 2-Hydroxy-5-carboxymethylmuconate semialdehyde => 5-Carboxymethyl-2-hydroxymuconate. 2-Hydroxy-5-carboxymethylmuconate semialdehyde + NAD+ + H2O <=> 5-Carboxymethyl-2-hydroxymuconate + NADH + H+ (R04418, EC 1.2.1.60). Catalysed by 5-carboxymethyl-2-hydroxymuconic-semialdehyde dehydrogenase: hpaE (C4F17_17600).
Step 3: 5-Carboxymethyl-2-hydroxymuconate <=> 5-Carboxy-2-oxohept-3-enedioate (R04379, EC 5.3.3.10). Catalysed by 5-carboxymethyl-2-hydroxymuconate isomerase: C4F17_17620.
Step 4: 5-Carboxy-2-oxohept-3-enedioate => 2-Hydroxyhepta-2,4-dienedioate. 5-Carboxy-2-oxohept-3-enedioate <=> 2-Hydroxyhepta-2,4-dienedioate + CO2 (R04380, EC 4.1.1.68). Catalysed by 5-oxopent-3-ene-1,2,5-tricarboxylate decarboxylase / 2-hydroxyhepta-2,4-diene-1,7-dioate isomerase: C4F17_17590, C4F17_17595.
Step 5: 2-Hydroxyhepta-2,4-dienedioate => 2-Oxohept-3-enedioate. 2-Oxohept-3-enedioate <=> 2-Hydroxyhepta-2,4-dienedioate (R04134, EC 5.3.3.-). Catalysed by 5-oxopent-3-ene-1,2,5-tricarboxylate decarboxylase / 2-hydroxyhepta-2,4-diene-1,7-dioate isomerase: C4F17_17590, C4F17_17595.

## Reaction sequence 2 (genes listed for only part of it)
Step 1: Catechol => cis,cis-Muconate. Catechol + Oxygen <=> cis,cis-Muconate (R00817, EC 1.13.11.1). Catalysed by catechol 1,2-dioxygenase: C4F17_18370.
Step 2: cis,cis-Muconate => (S)-5-Oxo-2,5-dihydrofuran-2-acetate. Reaction R06989. No gene is listed for this step.
Step 3: (S)-5-Oxo-2,5-dihydrofuran-2-acetate => 2-Oxo-2,3-dihydrofuran-5-acetate. Reaction R06990. No gene is listed for this step.
Step 4: 2-Oxo-2,3-dihydrofuran-5-acetate => 3-Oxoadipate. 2-Oxo-2,3-dihydrofuran-5-acetate + H2O <=> 3-Oxoadipate (R02991, EC 3.1.1.24). Catalysed by 3-oxoadipate enol-lactonase: C4F17_01575, C4F17_14040.

## Further reactions
- 2-Hydroxymuconate <=> gamma-Oxalocrotonate (R03966, EC 5.3.2.6). Catalysed by 4-oxalocrotonate tautomerase: C4F17_19475, C4F17_23915.
- 2-Hydroxy-2,4-pentadienoate => 4-Hydroxy-2-oxopentanoate. 2-Hydroxy-2,4-pentadienoate + H2O <=> 4-Hydroxy-2-oxopentanoate (R02601, EC 4.2.1.80). Catalysed by 2-keto-4-pentenoate hydratase: C4F17_04680.
- 2-Hydroxy-5-methyl-cis,cis-muconate <=> 2-Oxo-5-methyl-cis-muconate (R05389, EC 5.3.2.6). Catalysed by 4-oxalocrotonate tautomerase: C4F17_19475, C4F17_23915.
- trans-Cinnamate => cis-3-(3-Carboxyethenyl)-3,5-cyclohexadiene-1,2-diol. trans-Cinnamate + Oxygen + NADH + H+ <=> cis-3-(3-Carboxyethenyl)-3,5-cyclohexadiene-1,2-diol + NAD+ (R06783, EC 1.14.12.19). Catalysed by 3-phenylpropionate/trans-cinnamate dioxygenase ferredoxin reductase component: C4F17_25515, C4F17_28005; 3-phenylpropionate/trans-cinnamate dioxygenase ferredoxin component: C4F17_28000.
- trans-3-Hydroxycinnamate => trans-2,3-Dihydroxycinnamate. trans-3-Hydroxycinnamate + Oxygen + NADH + H+ <=> trans-2,3-Dihydroxycinnamate + H2O + NAD+ (R06787, EC 1.14.13.127). Catalysed by 3-(3-hydroxy-phenyl)propionate hydroxylase: C4F17_17315, C4F17_20130, C4F17_22125, C4F17_29185, C4F17_29925.
- Naphthalene => cis-1,2-Dihydronaphthalene-1,2-diol. Naphthalene + Oxygen + NADH + H+ <=> cis-1,2-Dihydronaphthalene-1,2-diol + NAD+ (R02968, EC 1.14.12.12). Catalysed by naphthalene 1,2-dioxygenase ferredoxin component: C4F17_05675; naphthalene 1,2-dioxygenase ferredoxin reductase component: C4F17_05700.
- 2-Hydroxycyclohexane-1-carbonyl-CoA => 2-Oxocyclohexane-1-carbonyl-CoA. 2-Hydroxycyclohexane-1-carbonyl-CoA + NAD+ <=> 2-Oxocyclohexane-1-carbonyl-CoA + NADH + H+ (R05582, EC 1.1.1.-). Catalysed by 2-hydroxycyclohexanecarboxyl-CoA dehydrogenase: C4F17_28670.
- Phthalate => cis-4,5-Dihydroxycyclohexa-1(6),2-diene-1,2-dicarboxylate. Phthalate + Oxygen + NADH + H+ <=> cis-4,5-Dihydroxycyclohexa-1(6),2-diene-1,2-dicarboxylate + NAD+ (R03630, EC 1.14.12.7). Catalysed by phthalate 4,5-dioxygenase: C4F17_30665.
- 4-Methylcatechol => 3-Methyl-cis,cis-hexadienedioate. 4-Methylcatechol + Oxygen <=> 3-Methyl-cis,cis-hexadienedioate (R05299, EC 1.13.11.1). Catalysed by catechol 1,2-dioxygenase: C4F17_18370.
- 3,4-Dihydroxybenzoate => 3-Carboxy-cis,cis-muconate. 3,4-Dihydroxybenzoate + Oxygen <=> 3-Carboxy-cis,cis-muconate (R01631, EC 1.13.11.3). Catalysed by protocatechuate 3,4-dioxygenase, alpha subunit: pcaG (C4F17_23280); protocatechuate 3,4-dioxygenase, beta subunit: pcaH (C4F17_23285).
- 3-Carboxy-cis,cis-muconate => 2-Carboxy-2,5-dihydro-5-oxofuran-2-acetate. 2-Carboxy-2,5-dihydro-5-oxofuran-2-acetate <=> 3-Carboxy-cis,cis-muconate (R03307, EC 5.5.1.2). Catalysed by 3-carboxy-cis,cis-muconate cycloisomerase: pcaB (C4F17_01560).
- 2-Carboxy-2,5-dihydro-5-oxofuran-2-acetate => 2-Oxo-2,3-dihydrofuran-5-acetate. 2-Carboxy-2,5-dihydro-5-oxofuran-2-acetate <=> 2-Oxo-2,3-dihydrofuran-5-acetate + CO2 (R03470, EC 4.1.1.44). Catalysed by 4-carboxymuconolactone decarboxylase: C4F17_01565, C4F17_09845, C4F17_28525.
- 4-Hydroxybenzoate => 3,4-Dihydroxybenzoate. 4-Hydroxybenzoate + Oxygen + NADPH + H+ <=> 3,4-Dihydroxybenzoate + NADP+ + H2O (R01298, EC 1.14.13.2). Catalysed by p-hydroxybenzoate 3-monooxygenase: pobA (C4F17_03830).
- epsilon-Caprolactone => 6-Hydroxyhexanoic acid. epsilon-Caprolactone + H2O <=> 6-Hydroxyhexanoic acid (R03751, EC 3.1.1.17). Catalysed by gluconolactonase: C4F17_15285, C4F17_31795.
- 2-Chloromaleylacetate => 2-Maleylacetate. 2-Chloromaleylacetate + NADH <=> 2-Maleylacetate + NAD+ + Cl- (R05355, EC 1.3.1.32). Catalysed by maleylacetate reductase: C4F17_23590.
- 3-(3-Hydroxyphenyl)propanoic acid => 3-(2,3-Dihydroxyphenyl)propanoate. 3-(3-Hydroxyphenyl)propanoic acid + Oxygen + NADH + H+ <=> 3-(2,3-Dihydroxyphenyl)propanoate + H2O + NAD+ (R06786, EC 1.14.13.127). Catalysed by 3-(3-hydroxy-phenyl)propionate hydroxylase: C4F17_17315, C4F17_20130, C4F17_22125, C4F17_29185, C4F17_29925.
- Phenylpropanoate => cis-3-(Carboxy-ethyl)-3,5-cyclo-hexadiene-1,2-diol. Phenylpropanoate + Oxygen + NADH + H+ <=> cis-3-(Carboxy-ethyl)-3,5-cyclo-hexadiene-1,2-diol + NAD+ (R06782, EC 1.14.12.19). Catalysed by 3-phenylpropionate/trans-cinnamate dioxygenase ferredoxin reductase component: C4F17_25515, C4F17_28005; 3-phenylpropionate/trans-cinnamate dioxygenase ferredoxin component: C4F17_28000.
- 1-Methylnaphthalene => cis-1,2-Dihydroxy-1,2-dihydro-8-methylnaphthalene. 1-Methylnaphthalene + Oxygen + NADH + H+ <=> cis-1,2-Dihydroxy-1,2-dihydro-8-methylnaphthalene + NAD+ (R06909, EC 1.14.12.12). Catalysed by naphthalene 1,2-dioxygenase ferredoxin component: C4F17_05675; naphthalene 1,2-dioxygenase ferredoxin reductase component: C4F17_05700.
- 1-Hydroxymethylnaphthalene => 1-Naphthaldehyde. 1-Hydroxymethylnaphthalene + NAD+ <=> 1-Naphthaldehyde + NADH + H+ (R06917, EC 1.1.1.1). Catalysed by S-(hydroxymethyl)glutathione dehydrogenase / alcohol dehydrogenase: C4F17_27585; alcohol dehydrogenase, propanol-preferring: C4F17_32300, C4F17_32305.
- (2-Naphthyl)methanol => 2-Naphthaldehyde. (2-Naphthyl)methanol + NAD+ <=> 2-Naphthaldehyde + NADH + H+ (R06927, EC 1.1.1.1). Catalysed by S-(hydroxymethyl)glutathione dehydrogenase / alcohol dehydrogenase: C4F17_27585; alcohol dehydrogenase, propanol-preferring: C4F17_32300, C4F17_32305.
- Nitrobenzene => Catechol. Nitrobenzene + Oxygen + NADH + H+ <=> Catechol + Nitrite + NAD+ (R07706, EC 1.14.12.23). Catalysed by naphthalene 1,2-dioxygenase ferredoxin component: C4F17_05675; naphthalene 1,2-dioxygenase ferredoxin reductase component: C4F17_05700.
- 2-Bromomaleylacetate => 2-Maleylacetate. 2-Bromomaleylacetate + NADH + H+ <=> 2-Maleylacetate + NAD+ + Bromide (R07781, EC 1.3.1.32). Catalysed by maleylacetate reductase: C4F17_23590.
- 2,4-Dinitrotoluene => 4-Methyl-5-nitrocatechol. 2,4-Dinitrotoluene + NADH + Oxygen + H+ <=> 4-Methyl-5-nitrocatechol + NAD+ + Nitrite (R09233, EC 1.14.12.24). Catalysed by naphthalene 1,2-dioxygenase ferredoxin component: C4F17_05675; naphthalene 1,2-dioxygenase ferredoxin reductase component: C4F17_05700.

The pathway described above: Degradation of aromatic compounds - Variovorax sp. PMC12
KEGG pathway vam01220
Class: Pathway map

Microorganisms are known to be capable of degrading diverse chemical substances including man-made chemicals in the environment that are mostly aromatic compounds. This diagram illustrates combination patterns of reaction modules for biodegradation of aromatic compounds, consisting of three main types of ring dihydroxylation modules, followed by meta- or ortho-cleavage modules, together with an optional preprocessing module for converting methyl group to carboxyl group on the aromatic ring.
